salinosporamide A biosynthesis in Phycisphaera mikurensis
Subsystem of Phycisphaera-mikurensis (paromita98/RECONSTRUCTION-OF-GENOME-SCALE-METABOLIC-MODEL), a genome-scale metabolic model of Phycisphaera mikurensis. It holds 12 reactions.

1. Adenosine:phosphate alpha-D-ribosyltransferase (rxn01138_c0), EC 2.4.2.1
   Phosphate + Adenosine <-> Adenine + Ribose 1-phosphate  (cytosol)

2. Deoxyadenosine:orthophosphate ribosyltransferase (rxn01859_c0), EC 2.4.2.1
   Phosphate + Deoxyadenosine <-> Adenine + deoxyribose-1-phosphate  (cytosol)

3. Deoxyguanosine:orthophosphate ribosyltransferase (rxn01446_c0), EC 2.4.2.1
   Phosphate + Deoxyguanosine <-> Guanine + deoxyribose-1-phosphate  (cytosol)

4. guanosine:phosphate alpha-D-ribosyltransferase (rxn01548_c0), EC 2.4.2.1
   Phosphate + Guanosine <-> Ribose 1-phosphate + Guanine  (cytosol)

5. inosine:phosphate alpha-D-ribosyltransferase (rxn01358_c0), EC 2.4.2.1
   Phosphate + Inosine <-> Ribose 1-phosphate + HYXN  (cytosol)

6. Deoxyinosine:orthophosphate ribosyltransferase (rxn01985_c0), EC 2.4.2.1
   Phosphate + Deoxyinosine <-> HYXN + deoxyribose-1-phosphate  (cytosol)

7. deoxyuridine:orthophosphate 2-deoxy-D-ribosyltransferase (rxn01799_c0), EC 2.4.2.1
   Phosphate + Deoxyuridine <-> Uracil + deoxyribose-1-phosphate  (cytosol)

8. purine-nucleoside:phosphate ribosyltransferase (rxn01684_c0), EC 2.4.2.1
   Phosphate + Nebularine <-> Ribose 1-phosphate + Purine  (cytosol)

9. Chorismate pyruvatemutase (rxn01256_c0), EC 5.4.99.5
   Chorismate -> Prephenate  (cytosol)

10. N-Ribosylnicotinamide:orthophosphate ribosyltransferase (rxn01646_c0), EC 2.4.2.1
   Phosphate + N-Ribosylnicotinamide -> H+ + Ribose 1-phosphate + Nicotinamide  (cytosol)

11. Nicotinate D-ribonucleoside:orthophosphate ribosyltransferase (rxn01647_c0), EC 2.4.2.1
   Phosphate + Nicotinate D-ribonucleoside -> H+ + Ribose 1-phosphate + Niacin  (cytosol)

12. Xanthosine:orthophosphate ribosyltransferase (rxn01649_c0), EC 2.4.2.1
   Phosphate + Xanthosine -> Ribose 1-phosphate + XAN  (cytosol)